Reactions with no subsystem in an organism or community that the file does not name
Subsystem of 158 (SBRG/bigg_models), a genome-scale metabolic model of an organism or community that the file does not name. It holds 14 reactions and 12 genes.

reaction | equation | compartment | EC | gene rule | PMID
Ec_biomass_iJO1366_WT_53p95M | 0.000223 Ubiquinol-8 [cytosol] + 0.214798 L-Proline [cytosol] + 0.004126 Sulfate [cytosol] + 0.000307 nickel [cytosol] + 0.000223 Thiamine diphosphate [cytosol] + 0.133993 L-Tyrosine [cytosol] + 0.004952 Calcium [cytosol] + 0.000223 Flavin adenine dinucleotide oxidized [cytosol] + 0.437778 L-Leucine [cytosol] + 0.024805 dATP [cytosol] + 0.000605 two disacharide linked murein units, tripeptide crosslinked tetrapeptide (A2pm->D-ala) (middle of chain) [periplasm] + 0.006388 Fe2+ [cytosol] + 0.012747 phosphatidylethanolamine (dioctadec-11-enoyl, n-C18:1) [periplasm] + 0.000223 Adenosylcobalamin [cytosol] + 0.005448 two disacharide linked murein units, tetrapeptide corsslinked tetrapeptide (A2pm->D-ala) (middle of chain) [periplasm] + 0.008151 core oligosaccharide lipid A [extracellular] + 0.234232 L-Aspartate [cytosol] + 3.1e-05 Malonyl-CoA [cytosol] + 0.000658 Mn2+ [cytosol] + 0.005707 Phosphatidylglycerol (dihexadecanoyl, n-C16:0) [cytosol] + 0.000674 Cu2+ [cytosol] + 0.003805 Phosphatidylglycerol (dihexadec-9-enoyl, n-C16:1) [periplasm] + 0.004439 Phosphatidylglycerol (dihexadec-9-enoyl, n-C16:1) [cytosol] + 0.008253 magnesium [cytosol] + 0.000248 [4Fe-4S] iron-sulfur cluster [cytosol] + 0.002288 Phosphatidylglycerol (dioctadec-11-enoyl, n-C18:1) [cytosol] + 0.209121 GTP [cytosol] + 0.255712 L-Glutamate [cytosol] + 2.5e-05 [2Fe-2S] iron-sulfur cluster [cytosol] + 0.18569 potassium [cytosol] + 0.001961 Phosphatidylglycerol (dioctadec-11-enoyl, n-C18:1) [periplasm] + 0.499149 L-Alanine [cytosol] + 0.000116 bis-molybdopterin guanine dinucleotide [cytosol] + 0.000223 Protoheme [cytosol] + 0.000223 Menaquinol 8 [cytosol] + 0.28742 L-Arginine [cytosol] + 0.000223 Heme O [cytosol] + 0.004952 Chloride [cytosol] + 48.7529 H2O [cytosol] + 0.000223 chorismate [cytosol] + 9.8e-05 Succinyl-CoA [cytosol] + 0.006744 Spermidine [cytosol] + 0.025612 dCTP [cytosol] + 0.012379 Ammonium [cytosol] + 2.4e-05 Co2+ [cytosol] + 0.012366 phosphatidylethanolamine (dihexadecanoyl, n-C16:0) [cytosol] + 0.000223 Pyridoxal 5'-phosphate [cytosol] + 0.411184 L-Valine [cytosol] + 0.031798 phosphatidylethanolamine (dihexadecanoyl, n-C16:0) [periplasm] + 0.140101 UTP [cytosol] + 0.00118 cardiolipin (tetraoctadec-11-enoyl, n-C18:1) [periplasm] + 0.129799 CTP [cytosol] + 7e-06 Molybdate [cytosol] + 0.092056 L-Histidine [cytosol] + 0.255712 L-Glutamine [cytosol] + 0.000673 three disacharide linked murein units (tetrapeptide crosslinked tetrapeptide (A2pm->D-ala) & tetrapeptide corsslinked tetrapeptide (A2pm->D-ala)) (middle of chain) [periplasm] + 0.088988 L-Cysteine [cytosol] + 2e-06 Biotin [cytosol] + 3e-06 lipoate (protein bound) [cytosol] + 0.000223 2-Demethylmenaquinol 8 [cytosol] + 0.000223 Siroheme [cytosol] + 0.246506 L-Threonine [cytosol] + 0.025612 dGTP [cytosol] + 7e-06 molybdopterin cytosine dinucleotide [cytosol] + 0.000223 5-Methyltetrahydrofolate [cytosol] + 0.024805 dTTP [cytosol] + 0.001787 Nicotinamide adenine dinucleotide [cytosol] + 0.000223 S-Adenosyl-L-methionine [cytosol] + 0.000112 Nicotinamide adenine dinucleotide phosphate [cytosol] + 0.03327 Putrescine [cytosol] + 0.005381 two linked disacharide tetrapeptide murein units (uncrosslinked, middle of chain) [periplasm] + 0.595297 Glycine [cytosol] + 0.000335 Nicotinamide adenine dinucleotide phosphate - reduced [cytosol] + 0.000223 Riboflavin [cytosol] + 0.024732 phosphatidylethanolamine (dihexadec-9enoyl, n-C16:1) [periplasm] + 0.000223 10-Formyltetrahydrofolate [cytosol] + 0.234232 L-Asparagine [cytosol] + 0.209684 L-Serine [cytosol] + 0.055234 L-Tryptophan [cytosol] + 0.000324 Zinc [cytosol] + 0.000223 Reduced glutathione [cytosol] + 0.007428 Fe3+ [cytosol] + 0.000223 5,6,7,8-Tetrahydrofolate [cytosol] + 7e-06 molybdopterin guanine dinucleotide [cytosol] + 0.004892 Phosphatidylglycerol (dihexadecanoyl, n-C16:0) [periplasm] + 0.000279 Acetyl-CoA [cytosol] + 0.282306 L-Isoleucine [cytosol] + 54.12 ATP [cytosol] + 0.000168 Coenzyme A [cytosol] + 0.001345 two linked disacharide tripeptide murein units (uncrosslinked, middle of chain) [periplasm] + 0.009618 phosphatidylethanolamine (dihexadec-9enoyl, n-C16:1) [cytosol] + 0.000223 5,10-Methylenetetrahydrofolate [cytosol] + 0.004957 phosphatidylethanolamine (dioctadec-11-enoyl, n-C18:1) [cytosol] + 0.333448 L-Lysine [cytosol] + 0.180021 L-Phenylalanine [cytosol] + 5.5e-05 Undecaprenyl diphosphate [cytosol] + 0.154187 Glycogen [cytosol] + 4.5e-05 Nicotinamide adenine dinucleotide - reduced [cytosol] + 0.002944 cardiolipin (tetrahexadecanoyl, n-C16:0) [periplasm] + 0.149336 L-Methionine [cytosol] + 0.000223 Enterochelin [cytosol] + 0.00229 cardiolipin (tetrahexadec-9-enoyl, n-C16:1) [periplasm] => 53.95 H+ [cytosol] + 53.9459 Phosphate [cytosol] + 0.749831 Diphosphate [cytosol] + 53.95 ADP [cytosol] | several | - | - | -
Ec_biomass_iJO1366_core_53p95M | 0.221055 L-Proline [cytosol] + 0.004338 Sulfate [cytosol] + 0.000323 nickel [cytosol] + 0.000223 Thiamine diphosphate [cytosol] + 0.137896 L-Tyrosine [cytosol] + 0.005205 Calcium [cytosol] + 0.000223 Flavin adenine dinucleotide oxidized [cytosol] + 0.017868 phosphatidylethanolamine (dihexadecanoyl, n-C16:0) [cytosol] + 0.026166 dATP [cytosol] + 0.241055 L-Aspartate [cytosol] + 0.000691 Mn2+ [cytosol] + 0.000709 Cu2+ [cytosol] + 0.008675 magnesium [cytosol] + 0.00026 [4Fe-4S] iron-sulfur cluster [cytosol] + 0.215096 GTP [cytosol] + 0.26316 L-Glutamate [cytosol] + 2.6e-05 [2Fe-2S] iron-sulfur cluster [cytosol] + 0.195193 potassium [cytosol] + 0.054154 phosphatidylethanolamine (dihexadec-9enoyl, n-C16:1) [cytosol] + 0.513689 L-Alanine [cytosol] + 0.000447 Nicotinamide adenine dinucleotide phosphate [cytosol] + 0.000122 bis-molybdopterin guanine dinucleotide [cytosol] + 0.000223 Protoheme [cytosol] + 0.295792 L-Arginine [cytosol] + 0.005205 Chloride [cytosol] + 48.6015 H2O [cytosol] + 0.027017 dCTP [cytosol] + 0.013013 Ammonium [cytosol] + 0.450531 L-Leucine [cytosol] + 0.000223 Pyridoxal 5'-phosphate [cytosol] + 0.423162 L-Valine [cytosol] + 0.045946 phosphatidylethanolamine (dihexadecanoyl, n-C16:0) [periplasm] + 0.133508 CTP [cytosol] + 0.144104 UTP [cytosol] + 0.253687 L-Threonine [cytosol] + 0.26316 L-Glutamine [cytosol] + 7e-06 Molybdate [cytosol] + 0.612638 Glycine [cytosol] + 0.09158 L-Cysteine [cytosol] + 2e-06 Biotin [cytosol] + 5.5e-05 Undecaprenyl diphosphate [cytosol] + 0.000223 Siroheme [cytosol] + 0.094738 L-Histidine [cytosol] + 0.027017 dGTP [cytosol] + 0.185265 L-Phenylalanine [cytosol] + 0.006715 Fe2+ [cytosol] + 0.026166 dTTP [cytosol] + 0.001831 Nicotinamide adenine dinucleotide [cytosol] + 0.000223 S-Adenosyl-L-methionine [cytosol] + 2.5e-05 Co2+ [cytosol] + 0.000223 Riboflavin [cytosol] + 0.000223 2-Octaprenyl-6-hydroxyphenol [cytosol] + 0.02106 phosphatidylethanolamine (dihexadec-9enoyl, n-C16:1) [periplasm] + 0.000223 10-Formyltetrahydrofolate [cytosol] + 0.241055 L-Asparagine [cytosol] + 0.019456 KDO(2)-lipid IV(A) [extracellular] + 0.215792 L-Serine [cytosol] + 0.056843 L-Tryptophan [cytosol] + 0.000341 Zinc [cytosol] + 0.007808 Fe3+ [cytosol] + 0.000223 5,6,7,8-Tetrahydrofolate [cytosol] + 0.153686 L-Methionine [cytosol] + 0.290529 L-Isoleucine [cytosol] + 54.1248 ATP [cytosol] + 0.000576 Coenzyme A [cytosol] + 0.000223 5,10-Methylenetetrahydrofolate [cytosol] + 0.343161 L-Lysine [cytosol] + 0.013894 two disacharide linked murein units, pentapeptide crosslinked tetrapeptide (A2pm->D-ala) (middle of chain) [periplasm] => 0.773903 Diphosphate [cytosol] + 53.9457 Phosphate [cytosol] + 53.95 H+ [cytosol] + 53.95 ADP [cytosol] | several | - | - | -
CHOLD: Choline dehydrogenase | Nicotinamide adenine dinucleotide + Choline => Nicotinamide adenine dinucleotide - reduced + H+ + Betaine aldehyde | cytosol | 1.1.1, 1.1.1.1 | S1326 or S4141 | -
DHACOAH: 2,3-dehydroadipyl-CoA hydratase | H2O + 2,3-dehydroadipyl-CoA => (3S)-3-Hydroxyadipyl-CoA | cytosol | 4.2.1.17 | S3830 or S2554 | -
SBDH: L-sorbosone dehydrogenase | D-Sorbitol 6-phosphate + Nicotinamide adenine dinucleotide phosphate => Sorbose 1-phosphate + Nicotinamide adenine dinucleotide phosphate - reduced + H+ | cytosol | - | S3642 | -
GLCTR3: Glucosyltransferase III (LPS core synthesis) | glucosyl-galactosyl-glucosyl-inner core oligosaccharide lipid A + UDPglucose => UDP + glucosyl-glucosyl-galactosyl-glucosyl-inner core oligosaccharide lipid A + H+ | cytosol | - | S4104 | -
URFGTT | 2-Octaprenyl-6-methoxy-1,4-benzoquinone + S-Adenosyl-L-methionine => 2-Octaprenyl-3-methyl-6-methoxy-1,4-benzoquinone + S-Adenosyl-L-homocysteine + H+ | cytosol | 2.1.1.163, 2.1.1.201 | S3843 | -
RAFH: Raffinose hydrolyzing enzyme | H2O + Raffinose => D-Fructose + Melibiose | cytosol | 3.2.1.26 | S2470 | -
DMALRED: (S)-Malate:(acceptor) oxidoreductase | L-Malate + Flavin adenine dinucleotide oxidized => Flavin adenine dinucleotide reduced + Oxaloacetate | cytosol | 1.1.5.4 | mqo | -
AMMQT8_2: S-adenosylmethione:2-demethylmenaquinone methyltransferase | 2-Demethylmenaquinone 8 + S-Adenosyl-L-methionine => Menaquinone 8 + S-Adenosyl-L-homocysteine + H+ | cytosol | - | S3843 | -
PPOR: Phenylpyruvate:oxygen oxidoreductase (hydroxylating,decarboxylating) | O2 + Phenylpyruvate => 2-Hydroxyphenylacetate + CO2 | cytosol | 1.13.11.27 | S4548 | -
FFSDr | H2O + Sucrose 6-phosphate => D-Glucose 6-phosphate + D-Fructose | cytosol | - | S2470 | -
LYSAM: Lysine 2,3-aminomutase | L-Lysine => (3S)-3,6-Diaminohexanoate | cytosol | 5.4.3.2 | S4569 | -
MALt5: Na+/malate symporter | Sodium [extracellular] + L-Malate [extracellular] => Sodium [periplasm] + L-Malate [periplasm] | several | - | S0938 | -